One subsystem of AGORA2 Yersinia pseudotuberculosis PB1, a genome-scale metabolic model of Yersinia pseudotuberculosis PB1, version 2.01: 191 reactions and 114 genes.

- ATP + Water => ADP + proton + hydrogenphosphate in the cytosol. Demand for ATP, Cytosolic, no gene assigned.
- => DNA replication in the cytosol. DNA replication, encoded by (gyrB [WP_002209642.1] or BZ16_RS18105) and (BZ16_RS18085 or WP_002220732.1) and BZ16_RS20195 and unknown gene and BZ16_RS18090 and unknown genes and BZ16_RS09795 and BZ16_RS14720 and BZ16_RS18605 and BZ16_RS02880 and unknown gene and (BZ16_RS03845 or WP_012413581.1) and BZ16_RS14735 and (BZ16_RS08100 or topA [WP_011192446.1]) and BZ16_RS11115 and unknown gene and BZ16_RS02290 and BZ16_RS19170 and unknown gene and BZ16_RS12575 and (dnaG [WP_002210358.1] or WP_012413886.1 or BZ16_RS04070 or BZ16_RS14855) and unknown gene.
- => Protein biosynthesis in the cytosol. Protein biosynthesis, encoded by BZ16_RS01430 and BZ16_RS04820 and BZ16_RS01445 and BZ16_RS16535 and BZ16_RS16445 and BZ16_RS16480 and BZ16_RS21425 and BZ16_RS09120 and BZ16_RS16520 and BZ16_RS04650 and BZ16_RS20535 and BZ16_RS16575 and BZ16_RS09145 and BZ16_RS16410 and BZ16_RS20760 and BZ16_RS20530 and BZ16_RS02890 and BZ16_RS16515 and BZ16_RS17745 and BZ16_RS18330 and BZ16_RS16460 and BZ16_RS19665 and BZ16_RS21000 and BZ16_RS16455 and BZ16_RS16450 and BZ16_RS16510 and BZ16_RS02520 and BZ16_RS16530 and BZ16_RS17750 and BZ16_RS07540 and BZ16_RS18335 and BZ16_RS16470 and BZ16_RS09130 and BZ16_RS05345 and BZ16_RS16495 and (BZ16_RS18610 or BZ16_RS02240) and unknown genes and BZ16_RS09125 and BZ16_RS09135 and BZ16_RS16545 and BZ16_RS01365 and BZ16_RS08850 and BZ16_RS16425 and BZ16_RS20520 and BZ16_RS16475 and BZ16_RS16465 and BZ16_RS16570 and (BZ16_RS16435 or BZ16_RS02235) and BZ16_RS16525 and unknown gene and BZ16_RS11775 and BZ16_RS21410 and BZ16_RS12650 and BZ16_RS18080 and BZ16_RS19670 and BZ16_RS16505 and BZ16_RS19660 and BZ16_RS07575 and BZ16_RS12560 and BZ16_RS16430 and BZ16_RS16770 and BZ16_RS16490 and BZ16_RS16540 and BZ16_RS15560 and BZ16_RS16500 and (fmt [WP_002209020.1] or BZ16_RS16380) and BZ16_RS14850 and BZ16_RS20655 and BZ16_RS16420 and BZ16_RS13545 and BZ16_RS15555 and BZ16_RS16485 and (WP_071819071.1 or BZ16_RS11085) and BZ16_RS09845 and BZ16_RS20660.
- => RNA transcription in the cytosol. RNA transcription, encoded by unknown gene and BZ16_RS01440 and (WP_016256175.1 or BZ16_RS10655) and BZ16_RS16415 and unknown gene and BZ16_RS12025 and (BZ16_RS14860 or rpoD [WP_002210359.1]) and BZ16_RS14825 and (BZ16_RS20740 or nusA [WP_002209253.1]) and BZ16_RS19680 and unknown gene and BZ16_RS19675 and (BZ16_RS18075 or rnpA [WP_002228153.1]).
Boundary reactions, cytosol, leaves the system: 4-Hydroxy-benzyl alcohol; 5-deoxyribose; 5-Methylthio-D-ribose; S-Adenosyl-4-methylthio-2-oxobutanoate; Hydroquinone; Sodium; Biotin; 5-Deoxyadenosine; KDO(2)-lipid IV(A) with laurate; [ThiS protein].
Boundary reactions, cytosol, both ways: 4,5-dihydroxy-2,3-pentanedione; Produced biomass; Sulfur; Thiocarboxy-[ThiS protein].
Boundary reactions, extracellular space, both ways: (S)-propane-1,2-diol; 2-Demethylmenaquinone 8; (3,4-dihydroxyphenyl)acetate; L-dopa; 3-Hydroxyphenylacetate; 5-Fluorouracil; 5-Methylthioadenosine; chenodeoxycholate; L-cysteate(1-); Acetate; Acetaldehyde; N-acetyl-D-glucosamine; Adenosylcobalamin; D-alanine; L-alanine; L-alanyl-L-aspartate; L-alanyl-L-glutamine; L-alanyl-L-glutamate; L-alanylglycine; L-alanyl-L-histidine; L-alanyl-L-leucine; L-alanyl-L-threonine; Allantoin; L-arabinose; Arbutin; L-arginine; arsenite; arsenate; L-aspartate; butanesulfonate; benzoate; Benzamide; calcium(2+); Cob(I)alamin; Cob(II)alamin; Cadmium; L-cysteinylglycine; Choline; Cholate; Citrate; Chloride; Carbon dioxide; Co2+; cytosine; Cu2+; L-cysteine; deoxycholic acid; Gemcitabine; 2,2-Difluorodeoxyuridine; glycochenodeoxycholate; Dimethyl sulfide; Dimethyl sulfoxide; Dopamine; 2-deoxy-D-ribose; ethanesulfonate; Ethanol; 5-Fluorocytosine; Fe2+; Fe3+; Ferrichrome; Formate; D-Fructose; Fumarate; D-Galactose; galactitol; D-Galacturonate; D-Glucosamine; glycocholate; D-glucose; D-gluconate; D-glucuronate; L-glutamine; L-glutamate; Glycine; Glycyl-L-asparagine; Glycyl-L-aspartate; glycine betaine; Glycerol; Glycerol 3-phosphate; Gly-Cys; Glycyl-L-glutamine; Glycyl-L-glutamate; Glycylleucine; Glycyl-L-methionine; Glycylphenylalanine; Glycylproline; Glycyl-L-tyrosine; proton; Water; Hexadecanoate (n-C16:0); hexanesulfonate; Hg2+; L-histidine; Hypoxanthine; L-isoleucine; Isethionic acid; potassium; D-lactate; Lactulose; Lactose; L-leucine; L-lysine; L-malate; Maltose; Maltohexaose; maltotriose; D-Mannose; mannotriose (beta-1,4); Melibiose; methanol; D-Methionine; L-methionine; L-methionyl-L-alanine; L-methionine-R-sulfoxide; L-Methionine Sulfoxide; magnesium; Mn2+; D-Mannitol; 3-(n-Morpholino)Propanesulfonic Acid; Menaquinone 8; methanesulfonate; Sodium; Ammonium; nickel; NMN; Nitrite; Nitrate; O2; octadecanoate (n-C18:0); Ornithine; oxalate(2-); Lead; p-Cresol; L-phenylalanine; Protoheme; hydrogenphosphate; Pimelate; (R)-Pantothenate; Diphosphate; Phenylpropanoate; L-proline; Putrescine; R406; R788 (Fostamatinib); D-ribose; L-Rhamnose; Salicin; D-glucitol; D-serine; L-serine.
Boundary reactions, extracellular space, both ways: Siroheme; sulfate; Spermidine; Succinate; Sucrose; sulfoacetate; Taurine; taurocholate; taurochenodeoxycholate; Taurodeoxycholic acid; Thiamin; Trehalose; L-tryptophan; thiosulfate(2-); tetradecanoate (n-C14:0); L-tyrosine; uracil; Urea; L-valine; Xanthine; xanthosine; aldehydo-D-xylose; Zinc.

Subsystem: Exchange/demand reaction